Carbon metabolism - Anaerococcus prevotii
KEGG pathway apr01200
Organism: Anaerococcus prevotii (Prokaryotes > Bacteria > other Bacillota > Anaerococcus)
Genes are placed on KEGG's reference pathway by orthology. The organism may not use every step.
Class: Pathway map

Carbon metabolism is the most basic aspect of life. This map presents an overall view of central carbon metabolism, where the number of carbons is shown for each compound denoted by a circle, excluding a cofactor (CoA, CoM, THF, or THMPT) that is replaced by an asterisk. The map contains carbon utilization pathways of glycolysis (map00010), pentose phosphate pathway (map00030), and citrate cycle (map00020), and six known carbon fixation pathways (map00710 and map00720) as well as some pathways of methane metabolism (map00680). The six carbon fixation pathways are: (1) reductive pentose phosphate cycle (Calvin cycle) in plants and cyanobacteria that perform oxygenic photosynthesis, (2) reductive citrate cycle in photosynthetic green sulfur bacteria and some chemolithoautotrophs, (3) 3-hydroxypropionate bi-cycle in photosynthetic green nonsulfur bacteria, two variants of 4-hydroxybutyrate pathways in Crenarchaeota called (4) hydroxypropionate-hydroxybutyrate cycle and (5) dicarboxylate-hydroxybutyrate cycle, and (6) reductive acetyl-CoA pathway in methanogenic bacteria.

Glycolysis (Embden-Meyerhof pathway), glucose => pyruvate (module M00001, complete in this genome):
1) alpha-D-Glucose => alpha-D-Glucose 6-phosphate. ATP + alpha-D-Glucose <=> ADP + alpha-D-Glucose 6-phosphate (R01786, EC 2.7.1.2). Catalysed by glucokinase: Apre_0894.
2) alpha-D-Glucose 6-phosphate <=> D-Fructose 6-phosphate (R13199, EC 5.3.1.9). Catalysed by glucose-6-phosphate isomerase: Apre_1658.
3) D-Fructose 6-phosphate => D-Fructose 1,6-bisphosphate. ATP + D-Fructose 6-phosphate <=> ADP + D-Fructose 1,6-bisphosphate (R00756, EC 2.7.1.11). Catalysed by 6-phosphofructokinase 1: Apre_0676; ATP-dependent phosphofructokinase / diphosphate-dependent phosphofructokinase: Apre_1588.
4) D-Fructose 1,6-bisphosphate <=> Glycerone phosphate + D-Glyceraldehyde 3-phosphate (R01068, EC 4.1.2.13). Catalysed by fructose-bisphosphate aldolase, class II: Apre_0749.
5) Glycerone phosphate <=> D-Glyceraldehyde 3-phosphate. D-Glyceraldehyde 3-phosphate <=> Glycerone phosphate (R01015, EC 5.3.1.1). Catalysed by triosephosphate isomerase (TIM): Apre_0767.
6) D-Glyceraldehyde 3-phosphate <=> 3-Phospho-D-glyceroyl phosphate. D-Glyceraldehyde 3-phosphate + Orthophosphate + NAD+ <=> 3-Phospho-D-glyceroyl phosphate + NADH + H+ (R01061, EC 1.2.1.12). Catalysed by glyceraldehyde 3-phosphate dehydrogenase (phosphorylating): Apre_0765.
7) 3-Phospho-D-glyceroyl phosphate <=> 3-Phospho-D-glycerate. ATP + 3-Phospho-D-glycerate <=> ADP + 3-Phospho-D-glyceroyl phosphate (R01512, EC 2.7.2.3). Catalysed by phosphoglycerate kinase: Apre_0766.
8) 3-Phospho-D-glycerate <=> 2-Phospho-D-glycerate. 2-Phospho-D-glycerate <=> 3-Phospho-D-glycerate (R01518, EC 5.4.2.11). Catalysed by 2,3-bisphosphoglycerate-dependent phosphoglycerate mutase: Apre_0179.
9) 2-Phospho-D-glycerate <=> Phosphoenolpyruvate. 2-Phospho-D-glycerate <=> Phosphoenolpyruvate + H2O (R00658, EC 4.2.1.11). Catalysed by enolase 1/2/3: Apre_0768.
10) Phosphoenolpyruvate => Pyruvate. ATP + Pyruvate <=> ADP + Phosphoenolpyruvate (R00200, EC 2.7.1.40). Catalysed by pyruvate kinase: Apre_0677.

Pentose phosphate pathway, non-oxidative phase, fructose-6P => ribose-5P (module M00007, complete in this genome):
1) D-Fructose 6-phosphate + D-Glyceraldehyde 3-phosphate <=> D-Erythrose 4-phosphate + D-Xylulose 5-phosphate (R01067, EC 2.2.1.1). Catalysed by transketolase: Apre_1616.
2) D-Erythrose 4-phosphate + D-Fructose 6-phosphate <=> Sedoheptulose 7-phosphate + D-Glyceraldehyde 3-phosphate. Sedoheptulose 7-phosphate + D-Glyceraldehyde 3-phosphate <=> D-Erythrose 4-phosphate + D-Fructose 6-phosphate (R08575, EC 2.2.1.2). Catalysed by transaldolase: Apre_1617.
3) Sedoheptulose 7-phosphate + D-Glyceraldehyde 3-phosphate <=> D-Ribose 5-phosphate + D-Xylulose 5-phosphate (R01641, EC 2.2.1.1). Catalysed by transketolase: Apre_1616.
4) D-Xylulose 5-phosphate <=> D-Ribulose 5-phosphate. D-Ribulose 5-phosphate <=> D-Xylulose 5-phosphate (R01529, EC 5.1.3.1). Catalysed by ribulose-phosphate 3-epimerase: Apre_0669.
5) D-Ribulose 5-phosphate <=> D-Ribose 5-phosphate. D-Ribose 5-phosphate <=> D-Ribulose 5-phosphate (R01056, EC 5.3.1.6). Catalysed by ribose 5-phosphate isomerase B: Apre_0972.

Citrate cycle, first carbon oxidation, oxaloacetate => 2-oxoglutarate (module M00010, complete in this genome):
1) Oxaloacetate + Acetyl-CoA <=> Citrate. Citrate + CoA <=> Acetyl-CoA + H2O + Oxaloacetate (R00351, EC 2.3.3.5). Catalysed by 2-methylcitrate synthase: Apre_1100.
2) Citrate => Isocitrate. Citrate <=> cis-Aconitate + H2O (R01325, EC 4.2.1.3). Catalysed by aconitate hydratase A / 2-methylisocitrate dehydratase: Apre_1102. Then: Isocitrate <=> cis-Aconitate + H2O (R01900, EC 4.2.1.3). Catalysed by aconitate hydratase A / 2-methylisocitrate dehydratase: Apre_1102. Alternatively: Citrate <=> Isocitrate (R01324, EC 4.2.1.3). Catalysed by aconitate hydratase A / 2-methylisocitrate dehydratase: Apre_1102.
3) Isocitrate <=> 2-Oxoglutarate. Isocitrate + NAD+ <=> 2-Oxoglutarate + CO2 + NADH + H+ (R00709, EC 1.1.1.41). Catalysed by isocitrate dehydrogenase (NAD+): Apre_1101.

Cysteine biosynthesis, serine => cysteine (module M00021, complete in this genome):
1) L-Serine => O-Acetyl-L-serine. L-Serine + Acetyl-CoA <=> O-Acetyl-L-serine + CoA (R00586, EC 2.3.1.30). Catalysed by serine O-acetyltransferase: Apre_0954.
2) O-Acetyl-L-serine + Hydrogen sulfide => L-Cysteine. O-Acetyl-L-serine + Hydrogen sulfide <=> L-Cysteine + Acetate (R00897, EC 2.5.1.47). Catalysed by cysteine synthase: Apre_0955.

Phosphate acetyltransferase-acetate kinase pathway, acetyl-CoA => acetate (module M00579, complete in this genome):
1) Acetyl-CoA <=> Acetyl phosphate. Acetyl-CoA + Orthophosphate <=> CoA + Acetyl phosphate (R00230, EC 2.3.1.8). Catalysed by phosphate acetyltransferase: Apre_1724.
2) Acetyl phosphate <=> Acetate. ATP + Acetate <=> ADP + Acetyl phosphate (R00315, EC 2.7.2.1). Catalysed by acetate kinase: Apre_0655.

Semi-phosphorylative Entner-Doudoroff pathway, gluconate => glycerate-3P (module M00308, partly present):
1) D-Gluconic acid => 2-Dehydro-3-deoxy-D-gluconate. Reaction R01538. No gene is listed for this step.
2) 2-Dehydro-3-deoxy-D-gluconate => 2-Dehydro-3-deoxy-6-phospho-D-gluconate. ATP + 2-Dehydro-3-deoxy-D-gluconate <=> ADP + 2-Dehydro-3-deoxy-6-phospho-D-gluconate (R01541, EC 2.7.1.45). Catalysed by 2-dehydro-3-deoxygluconokinase: Apre_1598.
3) 2-Dehydro-3-deoxy-6-phospho-D-gluconate <=> D-Glyceraldehyde 3-phosphate + Pyruvate (R05605, EC 4.1.2.14). Catalysed by 2-dehydro-3-deoxyphosphogluconate aldolase / (4S)-4-hydroxy-2-oxoglutarate aldolase: Apre_1599.
4) D-Glyceraldehyde 3-phosphate <=> 3-Phospho-D-glyceroyl phosphate. Reaction R01061 (Apre_0765), as in step 6 of module M00001.
5) 3-Phospho-D-glyceroyl phosphate <=> 3-Phospho-D-glycerate. Reaction R01512 (Apre_0766), as in step 7 of module M00001.

Further reactions:
Fumarate <=> (S)-Malate. (S)-Malate <=> Fumarate + H2O (R01082, EC 4.2.1.2). Catalysed by fumarate hydratase, class II: Apre_0093.
Crotonoyl-CoA <=> (S)-3-Hydroxybutanoyl-CoA. (S)-3-Hydroxybutanoyl-CoA <=> Crotonoyl-CoA + H2O (R03026, EC 4.2.1.150). Catalysed by short-chain-enoyl-CoA hydratase: Apre_1353.
(S)-3-Hydroxybutanoyl-CoA <=> Acetoacetyl-CoA. (S)-3-Hydroxybutanoyl-CoA + NAD+ <=> Acetoacetyl-CoA + NADH + H+ (R01975, EC 1.1.1.35). Catalysed by 3-hydroxyacyl-CoA dehydrogenase: Apre_1169, Apre_1176.
Acetoacetyl-CoA <=> Acetyl-CoA. 2 Acetyl-CoA <=> CoA + Acetoacetyl-CoA (R00238, EC 2.3.1.9). Catalysed by acetyl-CoA C-acetyltransferase: Apre_1351.
Acetyl-CoA <=> Pyruvate. 2 Reduced ferredoxin + Acetyl-CoA + CO2 + 2 H+ <=> 2 Oxidized ferredoxin + Pyruvate + CoA (R01196, EC 1.2.7.1). Catalysed by pyruvate-ferredoxin/flavodoxin oxidoreductase: Apre_1042, Apre_1063.
(R)-3-Hydroxybutanoyl-CoA <=> Crotonoyl-CoA. (R)-3-Hydroxybutanoyl-CoA <=> Crotonoyl-CoA + H2O (R03027, EC 4.2.1.55). Catalysed by 3-hydroxybutyryl-CoA dehydratase: Apre_0115.
D-Erythrose 4-phosphate + Glycerone phosphate => Sedoheptulose 1,7-bisphosphate. Sedoheptulose 1,7-bisphosphate <=> Glycerone phosphate + D-Erythrose 4-phosphate (R01829, EC 4.1.2.13). Catalysed by fructose-bisphosphate aldolase, class II: Apre_0749.
Acetyl-CoA <=> Pyruvate. Pyruvate + CoA + Oxidized flavodoxin <=> Acetyl-CoA + CO2 + Reduced flavodoxin (R10866, EC 1.2.8.1). Catalysed by pyruvate-ferredoxin/flavodoxin oxidoreductase: Apre_1042, Apre_1063.
Pyruvate => Phosphoenolpyruvate. ATP + Pyruvate + Orthophosphate <=> AMP + Phosphoenolpyruvate + Diphosphate (R00206, EC 2.7.9.1). Catalysed by pyruvate, orthophosphate dikinase: Apre_1243.
Hydrogen peroxide => Oxygen. 2 Hydrogen peroxide <=> Oxygen + 2 H2O (R00009, EC 1.11.1.6). Catalysed by catalase: Apre_0546.
Glycine => L-Serine. 5,10-Methylenetetrahydrofolate + Glycine + H2O <=> Tetrahydrofolate + L-Serine (R00945, EC 2.1.2.1). Catalysed by glycine hydroxymethyltransferase: Apre_0915.
(S)-Malate <=> Pyruvate. (S)-Malate + NAD+ <=> Pyruvate + CO2 + NADH + H+ (R00214, EC 1.1.1.38). Catalysed by malate dehydrogenase (oxaloacetate-decarboxylating): Apre_0229.
Formate + Tetrahydrofolate => 10-Formyltetrahydrofolate. Tetrahydrofolate + Formate + ATP <=> ADP + Orthophosphate + 10-Formyltetrahydrofolate (R00943, EC 6.3.4.3). Catalysed by formate--tetrahydrofolate ligase: Apre_1111.
10-Formyltetrahydrofolate => 5,10-Methenyltetrahydrofolate. 5,10-Methenyltetrahydrofolate + H2O <=> 10-Formyltetrahydrofolate + H+ (R01655, EC 3.5.4.9). Catalysed by methylenetetrahydrofolate dehydrogenase (NADP+) / methenyltetrahydrofolate cyclohydrolase: Apre_1131.
5,10-Methenyltetrahydrofolate => 5,10-Methylenetetrahydrofolate. 5,10-Methylenetetrahydrofolate + NADP+ <=> 5,10-Methenyltetrahydrofolate + NADPH (R01220, EC 1.5.1.5). Catalysed by methylenetetrahydrofolate dehydrogenase (NADP+) / methenyltetrahydrofolate cyclohydrolase: Apre_1131.
Propanoyl-CoA => Propenoyl-CoA. Electron-transferring flavoprotein + Propanoyl-CoA <=> Reduced electron-transferring flavoprotein + Propenoyl-CoA (R04432, EC 1.3.8.1). Catalysed by butyryl-CoA dehydrogenase: Apre_1356.
D-Ribose 5-phosphate <=> 5-Phospho-alpha-D-ribose 1-diphosphate. ATP + D-Ribose 5-phosphate <=> AMP + 5-Phospho-alpha-D-ribose 1-diphosphate (R01049, EC 2.7.6.1). Catalysed by ribose-phosphate pyrophosphokinase: Apre_0969.
(Z)-But-2-ene-1,2,3-tricarboxylate <=> (2S,3R)-3-Hydroxybutane-1,2,3-tricarboxylate. (2S,3R)-3-Hydroxybutane-1,2,3-tricarboxylate <=> (Z)-But-2-ene-1,2,3-tricarboxylate + H2O (R04425, EC 4.2.1.99). Catalysed by aconitate hydratase A / 2-methylisocitrate dehydratase: Apre_1102.
Butanoyl-CoA => Crotonoyl-CoA. Butanoyl-CoA + FAD <=> FADH2 + Crotonoyl-CoA (R01175, EC 1.3.8.1). Catalysed by butyryl-CoA dehydrogenase: Apre_1356.
(S)-3-Hydroxybutanoyl-CoA <=> Acetoacetyl-CoA. (S)-3-Hydroxybutanoyl-CoA + NADP+ <=> Acetoacetyl-CoA + NADPH + H+ (R01976, EC 1.1.1.157). Catalysed by 3-hydroxybutyryl-CoA dehydrogenase: Apre_1169, Apre_1176, Apre_1352.
alpha-D-Glucose 6-phosphate <=> beta-D-Fructose 6-phosphate (R02740, EC 5.3.1.9). Catalysed by glucose-6-phosphate isomerase: Apre_1658.
L-Serine => Ammonia + Pyruvate. L-Serine <=> Pyruvate + Ammonia (R00220, EC 4.3.1.17, 4.3.1.19). Catalysed by L-serine dehydratase: Apre_0097, Apre_0098; threonine dehydratase: Apre_1062.
Ammonia => Carbamoyl phosphate. ATP + Ammonia + HCO3- <=> ADP + Carbamoyl phosphate + H2O (R00150, EC 2.7.2.2). Catalysed by carbamate kinase: Apre_0029, Apre_1429.

Modules complete in this genome:
Cysteine biosynthesis, serine => cysteine (M00021)
Citrate cycle, first carbon oxidation, oxaloacetate => 2-oxoglutarate (M00010)
Glycolysis, core module involving three-carbon compounds (M00002)
PRPP biosynthesis, ribose-5P => PRPP (M00005)
Glycolysis (Embden-Meyerhof pathway), glucose => pyruvate (M00001)
Pentose phosphate pathway, non-oxidative phase, fructose-6P => ribose-5P (M00007)
Phosphate acetyltransferase-acetate kinase pathway, acetyl-CoA => acetate (M00579)
Pyruvate oxidation, pyruvate => acetyl-CoA (M00307)
